# Butanoate metabolism - Agrobacterium vitis VAR03-1
KEGG pathway avf00650
Organism: Agrobacterium vitis VAR03-1 (Prokaryotes > Bacteria > Alphaproteobacteria > Agrobacterium)
Derived from the reference map by orthology, which does not show that the pathway is active here.
Only part of this genome's gene assignments is listed here.
Class: Metabolism > Carbohydrate metabolism

GABA (gamma-Aminobutyrate) shunt (module M00027, partly present)
(1) L-Glutamate => 4-Aminobutanoate. Reaction R00261.
(2) 4-Aminobutanoate <=> Succinate semialdehyde. 4-Aminobutanoate + 2-Oxoglutarate <=> Succinate semialdehyde + L-Glutamate (R01648, EC 2.6.1.19). Catalysed by 4-aminobutyrate aminotransferase / (S)-3-amino-2-methylpropionate transaminase / 5-aminovalerate transaminase: RvVAR031_41780.
(3) Succinate semialdehyde => Succinate. Succinate semialdehyde + NAD+ + H2O <=> Succinate + NADH + H+ (R00713, EC 1.2.1.16). Catalysed by succinate-semialdehyde dehydrogenase / glutarate-semialdehyde dehydrogenase: RvVAR031_34180, RvVAR031_35260, gabD1 (RvVAR031_pl01380), gabD-1 (RvVAR031_pl05380). Alternatively: Succinate semialdehyde + NADP+ + H2O <=> Succinate + NADPH + H+ (R00714, EC 1.2.1.16, 1.2.1.79). Catalysed by succinate-semialdehyde dehydrogenase / glutarate-semialdehyde dehydrogenase: RvVAR031_34180, RvVAR031_35260, gabD1, gabD-1.

Further reactions
- Acetyl-CoA <=> Acetoacetyl-CoA. 2 Acetyl-CoA <=> CoA + Acetoacetyl-CoA (R00238, EC 2.3.1.9). Catalysed by acetyl-CoA C-acetyltransferase: phbA (RvVAR031_03330), RvVAR031_08450, RvVAR031_pl02940.
- Acetoacetate <=> (R)-3-Hydroxybutanoate. (R)-3-Hydroxybutanoate + NAD+ <=> Acetoacetate + NADH + H+ (R01361, EC 1.1.1.30). Catalysed by 3-hydroxybutyrate dehydrogenase: bdhA (RvVAR031_26680).
- Acetoacetate <=> Acetoacetyl-CoA. Succinyl-CoA + Acetoacetate <=> Succinate + Acetoacetyl-CoA (R00410, EC 2.8.3.5). Catalysed by 3-oxoacid CoA-transferase subunit A: RvVAR031_41160; 3-oxoacid CoA-transferase subunit B: RvVAR031_41170.
- Succinate <=> Fumarate. Quinone + Succinate <=> Hydroquinone + Fumarate (R02164, EC 1.3.5.1). Catalysed by succinate dehydrogenase flavoprotein subunit: sdhA (RvVAR031_01600); succinate dehydrogenase iron-sulfur subunit: sdhB (RvVAR031_01590); succinate dehydrogenase membrane anchor subunit: sdhD (RvVAR031_01610).
- (R)-Malate <=> Pyruvate. (R)-Malate + NAD+ <=> Pyruvate + CO2 + NADH + H+ (R00215, EC 1.1.1.83). Catalysed by tartrate dehydrogenase/decarboxylase / D-malate dehydrogenase: ttuC_1 (RvVAR031_pl06520), ttuC_2 (RvVAR031_pl06580).
- Pyruvate => (S)-2-Acetolactate. (S)-2-Acetolactate + CO2 <=> 2 Pyruvate (R00226, EC 2.2.1.6). Catalysed by acetolactate synthase I/II/III large subunit: ilvI (RvVAR031_23530), iivG (RvVAR031_24520); acetolactate synthase I/III small subunit: ilvH (RvVAR031_23520).
- (R)-Acetoin <=> (R,R)-Butane-2,3-diol. (R,R)-Butane-2,3-diol + NAD+ <=> (R)-Acetoin + NADH + H+ (R02946, EC 1.1.1.4). Catalysed by (R,R)-butanediol dehydrogenase / meso-butanediol dehydrogenase / diacetyl reductase: RvVAR031_pl04250.
- Diacetyl => (R)-Acetoin. (R)-Acetoin + NAD+ <=> Diacetyl + NADH + H+ (R02855, EC 1.1.1.303). Catalysed by (R,R)-butanediol dehydrogenase / meso-butanediol dehydrogenase / diacetyl reductase: RvVAR031_pl04250.
- Crotonoyl-CoA <=> (S)-3-Hydroxybutanoyl-CoA. (S)-3-Hydroxybutanoyl-CoA <=> Crotonoyl-CoA + H2O (R03026, EC 4.2.1.17). Catalysed by 3-hydroxyacyl-CoA dehydrogenase / enoyl-CoA hydratase / 3-hydroxybutyryl-CoA epimerase: fadB (RvVAR031_08440).
- (S)-3-Hydroxybutanoyl-CoA <=> Acetoacetyl-CoA. (S)-3-Hydroxybutanoyl-CoA + NAD+ <=> Acetoacetyl-CoA + NADH + H+ (R01975, EC 1.1.1.35). Catalysed by 3-hydroxyacyl-CoA dehydrogenase / enoyl-CoA hydratase / 3-hydroxybutyryl-CoA epimerase: fadB.
- (S)-3-Hydroxybutanoyl-CoA <=> Acetoacetyl-CoA. (S)-3-Hydroxybutanoyl-CoA + NADP+ <=> Acetoacetyl-CoA + NADPH + H+ (R01976, EC 1.1.1.157). Catalysed by 3-hydroxybutyryl-CoA dehydrogenase: hbdA (RvVAR031_00620).
- (S)-3-Hydroxybutanoyl-CoA <=> (R)-3-Hydroxybutanoyl-CoA (R03276, EC 5.1.2.3). Catalysed by 3-hydroxyacyl-CoA dehydrogenase / enoyl-CoA hydratase / 3-hydroxybutyryl-CoA epimerase: fadB.
- (R)-3-Hydroxybutanoyl-CoA <=> Acetoacetyl-CoA. (R)-3-Hydroxybutanoyl-CoA + NADP+ <=> Acetoacetyl-CoA + NADPH + H+ (R01977, EC 1.1.1.36). Catalysed by acetoacetyl-CoA reductase: RvVAR031_03340.
- (R)-3-Hydroxybutanoyl-CoA <=> Poly-beta-hydroxybutyrate. n (R)-3-Hydroxybutanoyl-CoA <=> Poly-beta-hydroxybutyrate + n CoA (R04254, EC 2.3.1.304). Catalysed by poly[(R)-3-hydroxyalkanoate] polymerase subunit PhaC: phbC (RvVAR031_20830).
- Poly-beta-hydroxybutyrate <=> (R)-3-((R)-3-Hydroxybutanoyloxy)butanoate. Poly-beta-hydroxybutyrate + H2O <=> Poly[(R)-3-hydroxybutanoate]x + (R)-3-((R)-3-Hydroxybutanoyloxy)butanoate (R05118, EC 3.1.1.75). Catalysed by poly(3-hydroxybutyrate) depolymerase: RvVAR031_03920.
- 4-Hydroxybutanoic acid <=> Succinate semialdehyde. 4-Hydroxybutanoic acid + NAD+ <=> Succinate semialdehyde + NADH + H+ (R01644, EC 1.1.1.61). Catalysed by 4-hydroxybutyrate dehydrogenase: RvVAR031_35380.
- Maleic acid <=> Fumarate (R01087, EC 5.2.1.1). Catalysed by maleate isomerase: RvVAR031_pl02950.
- Succinyl-CoA <=> Succinate. Succinyl-CoA + Acetate <=> Acetyl-CoA + Succinate (R10343, EC 2.8.3.18). Catalysed by succinyl-CoA:acetate CoA-transferase: RvVAR031_07820.
- meso-2,3-Butanediol <=> (S)-Acetoin. meso-2,3-Butanediol + NAD+ <=> (S)-Acetoin + NADH + H+ (R10504, EC 1.1.1.-). Catalysed by (R,R)-butanediol dehydrogenase / meso-butanediol dehydrogenase / diacetyl reductase: RvVAR031_pl04250.
